One subsystem of AGORA2 Streptococcus mutans 3SN1, a genome-scale metabolic model of Streptococcus mutans 3SN1, version 2.01: 6 reactions and 6 genes.

- ATP + myo-inositol 1,3,4,6-tetrakisphosphate(8-) -> ADP + H+ + myo-inositol 1,3,4,5,6-pentakisphosphate(10-) in the cytosol. ATP:1D-Myo-Inositol-1, 3, 4, 6-Tetrakisphosphate 5-Phosphotransferase (EC 2.7.1.140), encoded by SMU26_RS01325 or WP_002272827.1 or SMU26_RS00415.
- H2O + myo-inositol hexakisphosphate(12-) <-> myo-inositol 1,3,4,5,6-pentakisphosphate(10-) + phosphate in the cytosol. myo-Inositol-hexakisphosphate 6-phosphohydrolase, encoded by SMU26_RS05365.
- H2O + 1D-myo-inositol 1-phosphate(2-) -> myo-inositol + phosphate in the cytosol. Myo-Inositol 1-Phosphatase (EC 3.1.3.25), encoded by SMU26_RS07470.
- H2O + 1D-myo-inositol 3-phosphate(2-) -> myo-inositol + phosphate in the cytosol. Myo-Inositol 3-Phosphatase (EC 3.1.3.25), encoded by SMU26_RS07470.
- H2O + 1D-myo-inositol 4-phosphate(2-) -> myo-inositol + phosphate in the cytosol. Myo-Inositol 4-Phosphatase (EC 3.1.3.25), encoded by SMU26_RS07470.
- ATP + 1-phosphatidyl-1D-myo-inositol 4-phosphate(3-) <-> ADP + H+ + phosphatidylinositol 4,5-bisphosphate in the cytosol. ATP:1-phosphatidyl-1D-myo-inositol-4-phosphate 5-phosphotransferase, encoded by WP_002261939.1.

Subsystem: Inositol phosphate metabolism